A KEGG organism pathway
Organism: Paraburkholderia terricola (Prokaryotes > Bacteria > Betaproteobacteria > Paraburkholderia)
The steps and any description are KEGG's general ones. This genome's genes are matched to them by orthology.
Only part of this genome's gene assignments is listed here.

Reaction sequence 1
(1) Acetyl-[acyl-carrier protein] + Malonyl-[acyl-carrier protein] => Acetoacetyl-[acp]. Acetyl-[acyl-carrier protein] + Malonyl-[acyl-carrier protein] <=> Acetoacetyl-[acp] + CO2 + Acyl-carrier protein (R04355, EC 2.3.1.179, 2.3.1.41). Catalysed by 3-oxoacyl-[acyl-carrier-protein] synthase I: CUJ90_13840, CUJ90_13860; 3-oxoacyl-[acyl-carrier-protein] synthase II: fabF (CUJ90_13200), CUJ90_13845.
(2) Acetoacetyl-[acp] => (3R)-3-Hydroxybutanoyl-[acyl-carrier protein]. (3R)-3-Hydroxybutanoyl-[acyl-carrier protein] + NADP+ <=> Acetoacetyl-[acp] + NADPH + H+ (R04533, EC 1.1.1.100). Catalysed by 3-oxoacyl-[acyl-carrier protein] reductase: fabG (CUJ90_04070), CUJ90_05010, CUJ90_09300, CUJ90_10940, CUJ90_12010, fabG (CUJ90_13210), CUJ90_13850.
(3) (3R)-3-Hydroxybutanoyl-[acyl-carrier protein] => But-2-enoyl-[acyl-carrier protein]. (3R)-3-Hydroxybutanoyl-[acyl-carrier protein] <=> But-2-enoyl-[acyl-carrier protein] + H2O (R04428, EC 4.2.1.59). Catalysed by 3-hydroxyacyl-[acyl-carrier-protein] dehydratase: fabZ (CUJ90_10460).
(4) But-2-enoyl-[acyl-carrier protein] => Butyryl-[acp]. Butyryl-[acp] + NAD+ <=> But-2-enoyl-[acyl-carrier protein] + NADH + H+ (R04429, EC 1.3.1.9). Catalysed by enoyl-[acyl-carrier protein] reductase I: CUJ90_06745, CUJ90_22060; enoyl-[acyl-carrier protein] reductase / trans-2-enoyl-CoA reductase (NAD+): CUJ90_08785. Alternatively: Butyryl-[acp] + NADP+ <=> But-2-enoyl-[acyl-carrier protein] + NADPH + H+ (R04430, EC 1.3.1.10). Catalysed by enoyl-[acyl-carrier protein] reductase I: CUJ90_06745, CUJ90_22060.
(5) Butyryl-[acp] + Malonyl-[acyl-carrier protein] => 3-Oxohexanoyl-[acp]. Butyryl-[acp] + Malonyl-[acyl-carrier protein] <=> 3-Oxohexanoyl-[acp] + CO2 + Acyl-carrier protein (R04952, EC 2.3.1.179, 2.3.1.41). Catalysed by 3-oxoacyl-[acyl-carrier-protein] synthase I: CUJ90_13840, CUJ90_13860; 3-oxoacyl-[acyl-carrier-protein] synthase II: fabF, CUJ90_13845.
(6) 3-Oxohexanoyl-[acp] => (3R)-3-Hydroxyhexanoyl-[acyl-carrier protein]. (3R)-3-Hydroxyhexanoyl-[acyl-carrier protein] + NADP+ <=> 3-Oxohexanoyl-[acp] + NADPH + H+ (R04953, EC 1.1.1.100). Catalysed by 3-oxoacyl-[acyl-carrier protein] reductase: fabG, CUJ90_05010, CUJ90_09300, CUJ90_10940, CUJ90_12010, CUJ90_13850.
(7) (3R)-3-Hydroxyhexanoyl-[acyl-carrier protein] => trans-Hex-2-enoyl-[acp]. (3R)-3-Hydroxyhexanoyl-[acyl-carrier protein] <=> trans-Hex-2-enoyl-[acp] + H2O (R04954, EC 4.2.1.59). Catalysed by 3-hydroxyacyl-[acyl-carrier-protein] dehydratase: fabZ.
(8) trans-Hex-2-enoyl-[acp] => Hexanoyl-[acp]. Hexanoyl-[acp] + NAD+ <=> trans-Hex-2-enoyl-[acp] + NADH + H+ (R04955, EC 1.3.1.9). Catalysed by enoyl-[acyl-carrier protein] reductase I: CUJ90_06745, CUJ90_22060; enoyl-[acyl-carrier protein] reductase / trans-2-enoyl-CoA reductase (NAD+): CUJ90_08785. Alternatively: Hexanoyl-[acp] + NADP+ <=> trans-Hex-2-enoyl-[acp] + NADPH + H+ (R04956, EC 1.3.1.10). Catalysed by enoyl-[acyl-carrier protein] reductase I: CUJ90_06745, CUJ90_22060.
(9) Hexanoyl-[acp] + Malonyl-[acyl-carrier protein] => 3-Oxooctanoyl-[acp]. Hexanoyl-[acp] + Malonyl-[acyl-carrier protein] <=> 3-Oxooctanoyl-[acp] + CO2 + Acyl-carrier protein (R04957, EC 2.3.1.179, 2.3.1.41). Catalysed by 3-oxoacyl-[acyl-carrier-protein] synthase I: CUJ90_13840, CUJ90_13860; 3-oxoacyl-[acyl-carrier-protein] synthase II: fabF, CUJ90_13845.
(10) 3-Oxooctanoyl-[acp] => (3R)-3-Hydroxyoctanoyl-[acyl-carrier protein]. (3R)-3-Hydroxyoctanoyl-[acyl-carrier protein] + NADP+ <=> 3-Oxooctanoyl-[acp] + NADPH + H+ (R04536, EC 1.1.1.100). Catalysed by 3-oxoacyl-[acyl-carrier protein] reductase: fabG, CUJ90_05010, CUJ90_09300, CUJ90_10940, CUJ90_12010, CUJ90_13850.
(11) (3R)-3-Hydroxyoctanoyl-[acyl-carrier protein] => trans-Oct-2-enoyl-[acp]. (3R)-3-Hydroxyoctanoyl-[acyl-carrier protein] <=> trans-Oct-2-enoyl-[acp] + H2O (R04537, EC 4.2.1.59). Catalysed by 3-hydroxyacyl-[acyl-carrier-protein] dehydratase: fabZ.
(12) trans-Oct-2-enoyl-[acp] => Octanoyl-[acp]. Octanoyl-[acp] + NAD+ <=> trans-Oct-2-enoyl-[acp] + NADH + H+ (R04958, EC 1.3.1.9). Catalysed by enoyl-[acyl-carrier protein] reductase I: CUJ90_06745, CUJ90_22060; enoyl-[acyl-carrier protein] reductase / trans-2-enoyl-CoA reductase (NAD+): CUJ90_08785. Alternatively: Octanoyl-[acp] + NADP+ <=> trans-Oct-2-enoyl-[acp] + NADPH + H+ (R04959, EC 1.3.1.10). Catalysed by enoyl-[acyl-carrier protein] reductase I: CUJ90_06745, CUJ90_22060.
(13) Octanoyl-[acp] + Malonyl-[acyl-carrier protein] => 3-Oxodecanoyl-[acp]. Octanoyl-[acp] + Malonyl-[acyl-carrier protein] <=> 3-Oxodecanoyl-[acp] + CO2 + Acyl-carrier protein (R04960, EC 2.3.1.179, 2.3.1.41). Catalysed by 3-oxoacyl-[acyl-carrier-protein] synthase I: CUJ90_13840, CUJ90_13860; 3-oxoacyl-[acyl-carrier-protein] synthase II: fabF, CUJ90_13845.
(14) 3-Oxodecanoyl-[acp] => (3R)-3-Hydroxydecanoyl-[acyl-carrier protein]. (3R)-3-Hydroxydecanoyl-[acyl-carrier protein] + NADP+ <=> 3-Oxodecanoyl-[acp] + NADPH (R04534, EC 1.1.1.100). Catalysed by 3-oxoacyl-[acyl-carrier protein] reductase: fabG, CUJ90_05010, CUJ90_09300, CUJ90_10940, CUJ90_12010, CUJ90_13850.
(15) (3R)-3-Hydroxydecanoyl-[acyl-carrier protein] => trans-Dec-2-enoyl-[acp]. (3R)-3-Hydroxydecanoyl-[acyl-carrier protein] <=> trans-Dec-2-enoyl-[acp] + H2O (R04535, EC 4.2.1.59). Catalysed by 3-hydroxyacyl-[acyl-carrier-protein] dehydratase: fabZ.
(16) trans-Dec-2-enoyl-[acp] => Decanoyl-[acp]. Decanoyl-[acp] + NAD+ <=> trans-Dec-2-enoyl-[acp] + NADH + H+ (R04961, EC 1.3.1.9). Catalysed by enoyl-[acyl-carrier protein] reductase I: CUJ90_06745, CUJ90_22060; enoyl-[acyl-carrier protein] reductase / trans-2-enoyl-CoA reductase (NAD+): CUJ90_08785. Alternatively: Decanoyl-[acp] + NADP+ <=> trans-Dec-2-enoyl-[acp] + NADPH + H+ (R04962, EC 1.3.1.10). Catalysed by enoyl-[acyl-carrier protein] reductase I: CUJ90_06745, CUJ90_22060.
(17) Decanoyl-[acp] + Malonyl-[acyl-carrier protein] => 3-Oxododecanoyl-[acp]. Decanoyl-[acp] + Malonyl-[acyl-carrier protein] <=> 3-Oxododecanoyl-[acp] + CO2 + Acyl-carrier protein (R04963, EC 2.3.1.179, 2.3.1.41). Catalysed by 3-oxoacyl-[acyl-carrier-protein] synthase I: CUJ90_13840, CUJ90_13860; 3-oxoacyl-[acyl-carrier-protein] synthase II: fabF, CUJ90_13845.
(18) 3-Oxododecanoyl-[acp] => (3R)-3-Hydroxydodecanoyl-[acyl-carrier protein]. (3R)-3-Hydroxydodecanoyl-[acyl-carrier protein] + NADP+ <=> 3-Oxododecanoyl-[acp] + NADPH + H+ (R04964, EC 1.1.1.100). Catalysed by 3-oxoacyl-[acyl-carrier protein] reductase: fabG, CUJ90_05010, CUJ90_09300, CUJ90_10940, CUJ90_12010, CUJ90_13850.
(19) (3R)-3-Hydroxydodecanoyl-[acyl-carrier protein] => trans-Dodec-2-enoyl-[acp]. (3R)-3-Hydroxydodecanoyl-[acyl-carrier protein] <=> trans-Dodec-2-enoyl-[acp] + H2O (R04965, EC 4.2.1.59). Catalysed by 3-hydroxyacyl-[acyl-carrier-protein] dehydratase: fabZ.
(20) trans-Dodec-2-enoyl-[acp] => Dodecanoyl-[acyl-carrier protein]. Dodecanoyl-[acyl-carrier protein] + NAD+ <=> trans-Dodec-2-enoyl-[acp] + NADH + H+ (R04724, EC 1.3.1.9). Catalysed by enoyl-[acyl-carrier protein] reductase I: CUJ90_06745, CUJ90_22060; enoyl-[acyl-carrier protein] reductase / trans-2-enoyl-CoA reductase (NAD+): CUJ90_08785. Alternatively: Dodecanoyl-[acyl-carrier protein] + NADP+ <=> trans-Dodec-2-enoyl-[acp] + NADPH + H+ (R04725, EC 1.3.1.10). Catalysed by enoyl-[acyl-carrier protein] reductase I: CUJ90_06745, CUJ90_22060.
(21) Dodecanoyl-[acyl-carrier protein] + Malonyl-[acyl-carrier protein] => 3-Oxotetradecanoyl-[acp]. Dodecanoyl-[acyl-carrier protein] + Malonyl-[acyl-carrier protein] <=> 3-Oxotetradecanoyl-[acp] + CO2 + Acyl-carrier protein (R04726, EC 2.3.1.179, 2.3.1.41). Catalysed by 3-oxoacyl-[acyl-carrier-protein] synthase I: CUJ90_13840, CUJ90_13860; 3-oxoacyl-[acyl-carrier-protein] synthase II: fabF, CUJ90_13845.
(22) 3-Oxotetradecanoyl-[acp] => (3R)-3-Hydroxytetradecanoyl-[acyl-carrier protein]. (3R)-3-Hydroxytetradecanoyl-[acyl-carrier protein] + NADP+ <=> 3-Oxotetradecanoyl-[acp] + NADPH + H+ (R04566, EC 1.1.1.100). Catalysed by 3-oxoacyl-[acyl-carrier protein] reductase: fabG, CUJ90_05010, CUJ90_09300, CUJ90_10940, CUJ90_12010, CUJ90_13850.
(23) (3R)-3-Hydroxytetradecanoyl-[acyl-carrier protein] => trans-Tetradec-2-enoyl-[acp]. (3R)-3-Hydroxytetradecanoyl-[acyl-carrier protein] <=> trans-Tetradec-2-enoyl-[acp] + H2O (R04568, EC 4.2.1.59). Catalysed by 3-hydroxyacyl-[acyl-carrier-protein] dehydratase: fabZ.
(24) trans-Tetradec-2-enoyl-[acp] => Tetradecanoyl-[acp]. Tetradecanoyl-[acp] + NAD+ <=> trans-Tetradec-2-enoyl-[acp] + NADH + H+ (R04966, EC 1.3.1.9). Catalysed by enoyl-[acyl-carrier protein] reductase I: CUJ90_06745, CUJ90_22060; enoyl-[acyl-carrier protein] reductase / trans-2-enoyl-CoA reductase (NAD+): CUJ90_08785. Alternatively: Tetradecanoyl-[acp] + NADP+ <=> trans-Tetradec-2-enoyl-[acp] + NADPH + H+ (R04967, EC 1.3.1.10). Catalysed by enoyl-[acyl-carrier protein] reductase I: CUJ90_06745, CUJ90_22060.
(25) Tetradecanoyl-[acp] + Malonyl-[acyl-carrier protein] => 3-Oxohexadecanoyl-[acp]. Tetradecanoyl-[acp] + Malonyl-[acyl-carrier protein] <=> 3-Oxohexadecanoyl-[acp] + CO2 + Acyl-carrier protein (R04968, EC 2.3.1.179, 2.3.1.41). Catalysed by 3-oxoacyl-[acyl-carrier-protein] synthase I: CUJ90_13840, CUJ90_13860; 3-oxoacyl-[acyl-carrier-protein] synthase II: fabF, CUJ90_13845.
(26) 3-Oxohexadecanoyl-[acp] => (3R)-3-Hydroxypalmitoyl-[acyl-carrier protein]. (3R)-3-Hydroxypalmitoyl-[acyl-carrier protein] + NADP+ <=> 3-Oxohexadecanoyl-[acp] + NADPH + H+ (R04543, EC 1.1.1.100). Catalysed by 3-oxoacyl-[acyl-carrier protein] reductase: fabG, CUJ90_05010, CUJ90_09300, CUJ90_10940, CUJ90_12010, CUJ90_13850.
(27) (3R)-3-Hydroxypalmitoyl-[acyl-carrier protein] => trans-Hexadec-2-enoyl-[acp]. (3R)-3-Hydroxypalmitoyl-[acyl-carrier protein] <=> trans-Hexadec-2-enoyl-[acp] + H2O (R04544, EC 4.2.1.59). Catalysed by 3-hydroxyacyl-[acyl-carrier-protein] dehydratase: fabZ.
(28) trans-Hexadec-2-enoyl-[acp] => Hexadecanoyl-[acp]. Hexadecanoyl-[acp] + NAD+ <=> trans-Hexadec-2-enoyl-[acp] + NADH + H+ (R04969, EC 1.3.1.9). Catalysed by enoyl-[acyl-carrier protein] reductase I: CUJ90_06745, CUJ90_22060; enoyl-[acyl-carrier protein] reductase / trans-2-enoyl-CoA reductase (NAD+): CUJ90_08785. Alternatively: Hexadecanoyl-[acp] + NADP+ <=> trans-Hexadec-2-enoyl-[acp] + NADPH + H+ (R04970, EC 1.3.1.10). Catalysed by enoyl-[acyl-carrier protein] reductase I: CUJ90_06745, CUJ90_22060.

Reaction sequence 2
(1) Palmitoyl-CoA => trans-Hexadec-2-enoyl-CoA. Palmitoyl-CoA + FAD <=> trans-Hexadec-2-enoyl-CoA + FADH2 (R01279, EC 1.3.8.7, 1.3.99.-). Catalysed by acyl-CoA dehydrogenase: CUJ90_05340, CUJ90_23190; acyl-CoA dehydrogenase: CUJ90_10935.
(2) trans-Hexadec-2-enoyl-CoA <=> (S)-3-Hydroxyhexadecanoyl-CoA. (S)-3-Hydroxyhexadecanoyl-CoA <=> trans-Hexadec-2-enoyl-CoA + H2O (R04738, EC 4.2.1.17). Catalysed by enoyl-CoA hydratase: CUJ90_15990.
(3) (S)-3-Hydroxyhexadecanoyl-CoA <=> 3-Oxopalmitoyl-CoA. (S)-3-Hydroxyhexadecanoyl-CoA + NAD+ <=> 3-Oxopalmitoyl-CoA + NADH + H+ (R04737, EC 1.1.1.35). Catalysed by 3-hydroxyacyl-CoA dehydrogenase: CUJ90_02160, CUJ90_08440.
(4) 3-Oxopalmitoyl-CoA <=> Tetradecanoyl-CoA + Acetyl-CoA. Tetradecanoyl-CoA + Acetyl-CoA <=> CoA + 3-Oxopalmitoyl-CoA (R03991, EC 2.3.1.16). Catalysed by acetyl-CoA acyltransferase: CUJ90_02165.
(5) Tetradecanoyl-CoA => trans-Tetradec-2-enoyl-CoA. Tetradecanoyl-CoA + FAD <=> trans-Tetradec-2-enoyl-CoA + FADH2 (R03990, EC 1.3.8.7, 1.3.99.-). Catalysed by acyl-CoA dehydrogenase: CUJ90_05340, CUJ90_23190; acyl-CoA dehydrogenase: CUJ90_10935.
(6) trans-Tetradec-2-enoyl-CoA <=> (S)-3-Hydroxytetradecanoyl-CoA. (S)-3-Hydroxytetradecanoyl-CoA <=> trans-Tetradec-2-enoyl-CoA + H2O (R04740, EC 4.2.1.17). Catalysed by enoyl-CoA hydratase: CUJ90_15990.
(7) (S)-3-Hydroxytetradecanoyl-CoA <=> 3-Oxotetradecanoyl-CoA. (S)-3-Hydroxytetradecanoyl-CoA + NAD+ <=> 3-Oxotetradecanoyl-CoA + NADH (R04739, EC 1.1.1.35). Catalysed by 3-hydroxyacyl-CoA dehydrogenase: CUJ90_02160, CUJ90_08440.
(8) 3-Oxotetradecanoyl-CoA <=> Lauroyl-CoA + Acetyl-CoA. Lauroyl-CoA + Acetyl-CoA <=> CoA + 3-Oxotetradecanoyl-CoA (R03858, EC 2.3.1.16). Catalysed by acetyl-CoA acyltransferase: CUJ90_02165.
(9) Lauroyl-CoA => 2-trans-Dodecenoyl-CoA. Lauroyl-CoA + FAD <=> 2-trans-Dodecenoyl-CoA + FADH2 (R03857, EC 1.3.8.7, 1.3.99.-). Catalysed by acyl-CoA dehydrogenase: CUJ90_05340, CUJ90_23190; acyl-CoA dehydrogenase: CUJ90_10935.
(10) 2-trans-Dodecenoyl-CoA <=> (S)-3-Hydroxydodecanoyl-CoA. (S)-3-Hydroxydodecanoyl-CoA <=> 2-trans-Dodecenoyl-CoA + H2O (R04170, EC 4.2.1.17). Catalysed by enoyl-CoA hydratase: CUJ90_15990.
(11) (S)-3-Hydroxydodecanoyl-CoA <=> 3-Oxododecanoyl-CoA. (S)-3-Hydroxydodecanoyl-CoA + NAD+ <=> 3-Oxododecanoyl-CoA + NADH + H+ (R04741, EC 1.1.1.35). Catalysed by 3-hydroxyacyl-CoA dehydrogenase: CUJ90_02160, CUJ90_08440.
(12) 3-Oxododecanoyl-CoA <=> Decanoyl-CoA + Acetyl-CoA. Decanoyl-CoA + Acetyl-CoA <=> CoA + 3-Oxododecanoyl-CoA (R04742, EC 2.3.1.16). Catalysed by acetyl-CoA acyltransferase: CUJ90_02165.
(13) Decanoyl-CoA => trans-Dec-2-enoyl-CoA. Decanoyl-CoA + FAD <=> trans-Dec-2-enoyl-CoA + FADH2 (R04754, EC 1.3.8.7, 1.3.99.-). Catalysed by acyl-CoA dehydrogenase: CUJ90_05340, CUJ90_23190; acyl-CoA dehydrogenase: CUJ90_10935.
(14) trans-Dec-2-enoyl-CoA <=> (S)-Hydroxydecanoyl-CoA. (S)-Hydroxydecanoyl-CoA <=> trans-Dec-2-enoyl-CoA + H2O (R04744, EC 4.2.1.17). Catalysed by enoyl-CoA hydratase: CUJ90_15990.
(15) (S)-Hydroxydecanoyl-CoA <=> 3-Oxodecanoyl-CoA. (S)-Hydroxydecanoyl-CoA + NAD+ <=> 3-Oxodecanoyl-CoA + NADH + H+ (R04743, EC 1.1.1.35). Catalysed by 3-hydroxyacyl-CoA dehydrogenase: CUJ90_02160, CUJ90_08440.
(16) 3-Oxodecanoyl-CoA <=> Octanoyl-CoA + Acetyl-CoA. Octanoyl-CoA + Acetyl-CoA <=> CoA + 3-Oxodecanoyl-CoA (R03778, EC 2.3.1.16). Catalysed by acetyl-CoA acyltransferase: CUJ90_02165.
(17) Octanoyl-CoA => trans-Oct-2-enoyl-CoA. Octanoyl-CoA + FAD <=> trans-Oct-2-enoyl-CoA + FADH2 (R03777, EC 1.3.8.7, 1.3.99.-). Catalysed by acyl-CoA dehydrogenase: CUJ90_05340, CUJ90_23190; acyl-CoA dehydrogenase: CUJ90_10935.
(18) trans-Oct-2-enoyl-CoA <=> (S)-3-Hydroxyoctanoyl-CoA. (S)-3-Hydroxyoctanoyl-CoA <=> trans-Oct-2-enoyl-CoA + H2O (R04746, EC 4.2.1.17). Catalysed by enoyl-CoA hydratase: CUJ90_15990.
(19) (S)-3-Hydroxyoctanoyl-CoA <=> 3-Oxooctanoyl-CoA. (S)-3-Hydroxyoctanoyl-CoA + NAD+ <=> 3-Oxooctanoyl-CoA + NADH + H+ (R04745, EC 1.1.1.35). Catalysed by 3-hydroxyacyl-CoA dehydrogenase: CUJ90_02160, CUJ90_08440.
(20) 3-Oxooctanoyl-CoA <=> Hexanoyl-CoA + Acetyl-CoA. Hexanoyl-CoA + Acetyl-CoA <=> CoA + 3-Oxooctanoyl-CoA (R04747, EC 2.3.1.16). Catalysed by acetyl-CoA acyltransferase: CUJ90_02165.
(21) Hexanoyl-CoA => trans-Hex-2-enoyl-CoA. Hexanoyl-CoA + FAD <=> trans-Hex-2-enoyl-CoA + FADH2 (R04751, EC 1.3.8.1, 1.3.8.7, 1.3.99.-). Catalysed by butyryl-CoA dehydrogenase: CUJ90_01155; acyl-CoA dehydrogenase: CUJ90_05340, CUJ90_23190; acyl-CoA dehydrogenase: CUJ90_10935.
(22) trans-Hex-2-enoyl-CoA <=> (S)-Hydroxyhexanoyl-CoA. (S)-Hydroxyhexanoyl-CoA <=> trans-Hex-2-enoyl-CoA + H2O (R04749, EC 4.2.1.17). Catalysed by enoyl-CoA hydratase: CUJ90_15990.
(23) (S)-Hydroxyhexanoyl-CoA <=> 3-Oxohexanoyl-CoA. (S)-Hydroxyhexanoyl-CoA + NAD+ <=> 3-Oxohexanoyl-CoA + NADH + H+ (R04748, EC 1.1.1.35). Catalysed by 3-hydroxyacyl-CoA dehydrogenase: CUJ90_02160, CUJ90_08440.
(24) 3-Oxohexanoyl-CoA <=> Butanoyl-CoA + Acetyl-CoA. Acetyl-CoA + Butanoyl-CoA <=> CoA + 3-Oxohexanoyl-CoA (R01177, EC 2.3.1.16, 2.3.1.9). Catalysed by acetyl-CoA C-acetyltransferase: CUJ90_01165, CUJ90_07835, CUJ90_07860, CUJ90_08445, CUJ90_10950, CUJ90_25490; acetyl-CoA acyltransferase: CUJ90_02165.
(25) Butanoyl-CoA <=> Crotonoyl-CoA. Butanoyl-CoA + FAD <=> FADH2 + Crotonoyl-CoA (R01175, EC 1.3.8.1, 1.3.8.7, 1.3.99.-). Catalysed by butyryl-CoA dehydrogenase: CUJ90_01155; acyl-CoA dehydrogenase: CUJ90_05340, CUJ90_23190; acyl-CoA dehydrogenase: CUJ90_10935.
(26) Crotonoyl-CoA <=> (S)-3-Hydroxybutanoyl-CoA. (S)-3-Hydroxybutanoyl-CoA <=> Crotonoyl-CoA + H2O (R03026, EC 4.2.1.17). Catalysed by enoyl-CoA hydratase: CUJ90_15990.
(27) (S)-3-Hydroxybutanoyl-CoA <=> Acetoacetyl-CoA. (S)-3-Hydroxybutanoyl-CoA + NAD+ <=> Acetoacetyl-CoA + NADH + H+ (R01975, EC 1.1.1.35). Catalysed by 3-hydroxyacyl-CoA dehydrogenase: CUJ90_02160, CUJ90_08440.
(28) Acetoacetyl-CoA <=> Acetyl-CoA. 2 Acetyl-CoA <=> CoA + Acetoacetyl-CoA (R00238, EC 2.3.1.16, 2.3.1.9). Catalysed by acetyl-CoA C-acetyltransferase: CUJ90_01165, CUJ90_07835, CUJ90_07860, CUJ90_08445, CUJ90_10950, CUJ90_25490; acetyl-CoA acyltransferase: CUJ90_02165.

Reaction sequence 3 (genes listed for only part of it)
(1) Acetyl-CoA => Malonyl-CoA. ATP + Acetyl-CoA + HCO3- <=> ADP + Orthophosphate + Malonyl-CoA (R00742, EC 6.4.1.2). Catalysed by acetyl-CoA carboxylase, biotin carboxylase subunit: accC (CUJ90_15670), accC (CUJ90_31400); acetyl-CoA carboxylase carboxyl transferase subunit alpha: CUJ90_06580; acetyl-CoA carboxylase carboxyl transferase subunit beta: CUJ90_24395; acetyl-CoA carboxylase biotin carboxyl carrier protein: CUJ90_15665, CUJ90_31385, CUJ90_31405.
(2) Malonyl-CoA => Malonyl-[acyl-carrier protein]. Malonyl-CoA + Acyl-carrier protein <=> CoA + Malonyl-[acyl-carrier protein] (R01626, EC 2.3.1.39). Catalysed by [acyl-carrier-protein] S-malonyltransferase: fabD (CUJ90_13215).
(3) From the substrate of step 1: Acetyl-CoA => Acetyl-[acyl-carrier protein]. Reaction R01624.
(4) Acetyl-[acyl-carrier protein] + Malonyl-[acyl-carrier protein] => Acetoacetyl-[acp]. Reaction R04355 (CUJ90_13840, CUJ90_13860, fabF, CUJ90_13845), as in step 1 of reaction sequence 1.
* Alternative to steps 3-4: Acetyl-CoA + Malonyl-[acyl-carrier protein] => Acetoacetyl-[acp]. Acetyl-CoA + Malonyl-[acyl-carrier protein] <=> Acetoacetyl-[acp] + CoA + CO2 (R10707, EC 2.3.1.180). Catalysed by 3-oxoacyl-[acyl-carrier-protein] synthase III: CUJ90_13220.

Further reactions
* Hexadecanoic acid => Palmitoyl-CoA. ATP + Hexadecanoic acid + CoA <=> AMP + Palmitoyl-CoA + Diphosphate (R01280, EC 6.2.1.3). Catalysed by long-chain-fatty-acid---CoA ligase: CUJ90_10955, CUJ90_14635, CUJ90_15950, CUJ90_20715.
* Hexadecanoyl-[acp] => 3-Oxostearoyl-[acp]. Hexadecanoyl-[acp] + Malonyl-[acyl-carrier protein] <=> 3-Oxostearoyl-[acp] + Acyl-carrier protein + CO2 (R07762, EC 2.3.1.179, 2.3.1.41). Catalysed by 3-oxoacyl-[acyl-carrier-protein] synthase I: CUJ90_13840, CUJ90_13860; 3-oxoacyl-[acyl-carrier-protein] synthase II: fabF, CUJ90_13845.
* 3-Oxostearoyl-[acp] => (3R)-3-Hydroxyoctadecanoyl-[acyl-carrier protein]. 3-Oxostearoyl-[acp] + NADPH + H+ <=> (3R)-3-Hydroxyoctadecanoyl-[acyl-carrier protein] + NADP+ (R07763, EC 1.1.1.100). Catalysed by 3-oxoacyl-[acyl-carrier protein] reductase: fabG, CUJ90_05010, CUJ90_09300, CUJ90_10940, CUJ90_12010, CUJ90_13850.
* (3R)-3-Hydroxyoctadecanoyl-[acyl-carrier protein] => (2E)-Octadecenoyl-[acp]. (3R)-3-Hydroxyoctadecanoyl-[acyl-carrier protein] <=> (2E)-Octadecenoyl-[acp] + H2O (R07764, EC 2.3.1.-, 4.2.1.-). Catalysed by 3-hydroxyacyl-[acyl-carrier-protein] dehydratase: fabZ.
* (2E)-Octadecenoyl-[acp] => Octadecanoyl-[acyl-carrier protein]. (2E)-Octadecenoyl-[acp] + NADH + H+ <=> Octadecanoyl-[acyl-carrier protein] + NAD+ (R07765, EC 1.3.1.9). Catalysed by enoyl-[acyl-carrier protein] reductase I: CUJ90_06745, CUJ90_22060.
* Links Stearoyl-CoA and Oleoyl-CoA. Stearoyl-CoA + 2 Ferrocytochrome b5 + Oxygen + 2 H+ <=> Oleoyl-CoA + 2 Ferricytochrome b5 + 2 H2O (R02222, EC 1.14.19.1). Catalysed by stearoyl-CoA desaturase (Delta-9 desaturase): CUJ90_14365.

Name of this pathway: Fatty acid metabolism - Paraburkholderia terricola
KEGG pathway pts01212
Class: Pathway map

Modules complete in this genome
* beta-Oxidation, acyl-CoA synthesis (M00086)
* Fatty acid biosynthesis, initiation (M00082)
* Fatty acid biosynthesis, elongation (M00083)
* beta-Oxidation (M00087)

Related pathways
* Citrate cycle (TCA cycle)
